Cysteine degradation I in Homo sapiens
Subsystem of S1SBMLmodel (csiharath/Mitocore_Calpainopathy), a genome-scale metabolic model of Homo sapiens. It holds 3 reactions and 3 genes.

- Oxygen + L-Cysteine → 2 H + 3-Sulfino-L-alanine in the cytosol. CYSO L-Cysteine + Oxygen --> 3-Sulfino-L-alanine (EC 1.13.11.20), encoded by CDO1.
- H + 2-Oxoglutarate + 3-Sulfino-L-alanine ⇌ L-Glutamate + 3-Sulfinylpyruvate in the cytosol. 3SALATAi 3-Sulfino-L-alanine + 2-Oxoglutarate --> 3-Sulfinylpyruvate + L-Glutamate (EC 2.6.1.1), encoded by GOT1.
- H2O + 3-Sulfinylpyruvate ⇌ H + Pyruvate + Sulfite in the cytosol. 3SPYRSP 3-Sulfinylpyruvate + H2O --> Sulfite + Pyruvate (EC 3.13.1), encoded by Non-Enzymatic.

Genes: CDO1, GOT1, Non-Enzymatic